A KEGG organism pathway
Organism: Bacillus sp. Man122 (Prokaryotes > Bacteria > Bacilli > Bacillus)
Genes are placed on KEGG's reference pathway by orthology. The organism may not use every step.
Only part of this genome's gene assignments is listed here.

[Reactions]
(R)-2-Methylmalate <=> 2-Methylmaleate. (R)-2-Methylmalate <=> 2-Methylmaleate + H2O (R03896, EC 4.2.1.35). Catalysed by 3-isopropylmalate/(R)-2-methylmalate dehydratase small subunit: leuD (MAK48_14470).
2-Methylmaleate <=> D-erythro-3-Methylmalate. 2-Methylmaleate + H2O <=> D-erythro-3-Methylmalate (R03898, EC 4.2.1.35). Catalysed by 3-isopropylmalate/(R)-2-methylmalate dehydratase small subunit: leuD.
D-erythro-3-Methylmalate <=> 2-Oxobutanoate. 2-Oxobutanoate + CO2 + NADH + H+ <=> D-erythro-3-Methylmalate + NAD+ (R00994, EC 1.1.1.85). Catalysed by 3-isopropylmalate dehydrogenase: leuB (MAK48_14480).
Pyruvate => (S)-2-Acetolactate. (S)-2-Acetolactate + CO2 <=> 2 Pyruvate (R00226, EC 2.2.1.6). Catalysed by acetolactate synthase I/II/III large subunit: ilvB (MAK48_14500); acetolactate synthase I/III small subunit: ilvN (MAK48_14495).
Itaconate <=> Itaconyl-CoA. ATP + Itaconate + CoA <=> ADP + Orthophosphate + Itaconyl-CoA (R02404, EC 6.2.1.5). Catalysed by succinyl-CoA synthetase alpha subunit: sucD (MAK48_08695); succinyl-CoA synthetase beta subunit: sucC (MAK48_08690).

This pathway is C5-Branched dibasic acid metabolism - Bacillus sp. Man122.
KEGG pathway bacm00660
Class: Metabolism > Carbohydrate metabolism
